One subsystem of M8_S152.asm1 (Gibbons-Lab/2023_cdiff_venturelli), a genome-scale metabolic model of an organism or community that the file does not name: 7 reactions and 5 genes.
The model file names no subsystems; reactions are grouped by the subsystem or pathway that their identifiers have in BiGG, VMH, KEGG or MetaCyc, so a group may be only a fragment of its pathway.

1. 3-Aminopropanoate 2-oxoglutarate aminotransferase
   2-Oxoglutarate + Beta-Alanine <-> L-Glutamate + Malonate semialdehyde  (cytosol)
   Genes: M8_S152_k141_159_140

2. MSADC
   H+ + Malonate semialdehyde <-> Acetaldehyde + CO2  (cytosol)

3. A4GA
   4-Aminobutanoate + Glyoxylate -> Glycine + Succinic semialdehyde  (cytosol)
   Genes: M8_S152_k141_98_15

4. A4PA
   4-Aminobutanoate + Pyruvate -> L-Alanine + Succinic semialdehyde  (cytosol)
   Genes: M8_S152_k141_98_15

5. Acetamidase, EC 3.5.1.4
   Acetamide + H2O -> Acetate + Ammonium  (cytosol)
   Genes: M8_S152_k141_28_20

6. Aspartate 4-decarboxylase, EC 4.1.1.12
   L-Aspartate + H+ -> L-Alanine + CO2  (cytosol)
   Genes: M8_S152_k141_123_5

7. Serine-pyruvate aminotransferase, EC 2.6.1.51
   Pyruvate + L-Serine -> L-Alanine + Hydroxypyruvate  (cytosol)
   Genes: M8_S152_k141_154_42

Subsystem: Alanine, aspartate and glutamate metabolism